Cardiolipin Biosynthesis CL(16:1(9Z)/22:5(4Z,7Z,10Z,13Z,16Z)/22:5(7Z,10Z,13Z,16Z,19Z)/22:5(7Z,10Z,13Z,16Z,19Z)) (SMP0093316, PW094337)

Organism: Rattus norvegicus
Category: Metabolic

Description
Cardiolipin (CL) is an important component of the inner mitochondrial membrane where it constitutes about 20% of the total lipid composition. It is essential for the optimal function of numerous enzymes that are involved in mitochondrial energy metabolism (Wikipedia). Cardiolipin biosynthesis occurs mainly in the mitochondria, but there also exists an alternative synthesis route for CDP-diacylglycerol that takes place in the endoplasmic reticulum. This second route may supplement this pathway. All membrane-localized enzymes are coloured dark green in the image. First, dihydroxyacetone phosphate (or glycerone phosphate) from glycolysis is used by the cytosolic enzyme glycerol-3-phosphate dehydrogenase [NAD(+)] to synthesize sn-glycerol 3-phosphate. Second, the mitochondrial outer membrane enzyme glycerol-3-phosphate acyltransferase esterifies an acyl-group to the sn-1 position of sn-glycerol 3-phosphate to form 1-acyl-sn-glycerol 3-phosphate (lysophosphatidic acid or LPA). Third, the enzyme 1-acyl-sn-glycerol-3-phosphate acyltransferase converts LPA into phosphatidic acid (PA or 1,2-diacyl-sn-glycerol 3-phosphate) by esterifying an acyl-group to the sn-2 position of the glycerol backbone. PA is then transferred to the inner mitochondrial membrane to continue cardiolipin synthesis. Fourth, magnesium-dependent phosphatidate cytidylyltransferase catalyzes the conversion of PA into CDP-diacylglycerol. Fifth, CDP-diacylglycerol--glycerol-3-phosphate 3-phosphatidyltransferase synthesizes phosphatidylglycerophosphate (PGP). Sixth, phosphatidylglycerophosphatase and protein-tyrosine phosphatase dephosphorylates PGP to form phosphatidylglycerol (PG). Last, cardiolipin synthase catalyzes the synthesis of cardiolipin by transferring a phosphatidyl group from a second CDP-diacylglycerol to PG. It requires a divalent metal cation cofactor.

Proteins
Phosphatidate cytidylyltransferase (Cds2, G3V8W2); Phosphatidylglycerophosphatase and protein-tyrosine phosphatase 1 (Ptpmt1, G3V7B6); CDP-diacylglycerol--glycerol-3-phosphate 3-phosphatidyltransferase (Pgs1, D4A5W8); Cardiolipin synthase (CMP-forming) (Crls1, Q5U2V5); Glycerol-3-phosphate dehydrogenase [NAD(+)] (Gpd1l, D3ZAP9); Glycerol-3-phosphate acyltransferase 2, mitochondrial (Gpat2, D3ZI76); 1-acylglycerol-3-phosphate O-acyltransferase 1

Metabolites
CDP-DG(16:1(9Z)/22:5(4Z,7Z,10Z,13Z,16Z)); CDP-DG(22:5(7Z,10Z,13Z,16Z,19Z)/22:5(7Z,10Z,13Z,16Z,19Z)); CL(16:1(9Z)/22:5(4Z,7Z,10Z,13Z,16Z)/22:5(7Z,10Z,13Z,16Z,19Z)/22:5(7Z,10Z,13Z,16Z,19Z)); Coenzyme A; Cytidine monophosphate; Cytidine triphosphate; Dihydroxyacetone phosphate; Glycerol 3-phosphate; Hydrogen Ion; LPA(16:1(9Z)/0:0); NAD; NADH; Osbondoyl-CoA; PA(16:1(9Z)/22:5(4Z,7Z,10Z,13Z,16Z)); PG(16:1(9Z)/22:5(4Z,7Z,10Z,13Z,16Z)); PGP(16:1(9Z)/22:5(4Z,7Z,10Z,13Z,16Z)); Palmitoleyl-CoA; Phosphate; Pyrophosphate; Water

Reactions and transport
1. NADH + Dihydroxyacetone phosphate + Hydrogen Ion => NAD + Glycerol 3-phosphate; enzyme: Glycerol-3-phosphate dehydrogenase [NAD(+)], cytoplasmic (Gpd1l)
2. Palmitoleyl-CoA + Glycerol 3-phosphate => Coenzyme A + LPA(16:1(9Z)/0:0); enzyme: Glycerol-3-phosphate acyltransferase 2, mitochondrial (Gpat2)
3. Osbondoyl-CoA + LPA(16:1(9Z)/0:0) => Coenzyme A + PA(16:1(9Z)/22:5(4Z,7Z,10Z,13Z,16Z)); enzyme: 1-acylglycerol-3-phosphate O-acyltransferase 1
4. Transport: PA(16:1(9Z)/22:5(4Z,7Z,10Z,13Z,16Z)) [Mitochondrial Outer Membrane] => PA(16:1(9Z)/22:5(4Z,7Z,10Z,13Z,16Z)) [Mitochondrial Inner Membrane]
5. PA(16:1(9Z)/22:5(4Z,7Z,10Z,13Z,16Z)) + Cytidine triphosphate => Pyrophosphate + CDP-DG(16:1(9Z)/22:5(4Z,7Z,10Z,13Z,16Z)); enzyme: Phosphatidate cytidylyltransferase (Cds2); EC 2.7.7.41
6. Glycerol 3-phosphate + CDP-DG(16:1(9Z)/22:5(4Z,7Z,10Z,13Z,16Z)) => Cytidine monophosphate + PGP(16:1(9Z)/22:5(4Z,7Z,10Z,13Z,16Z)); enzyme: CDP-diacylglycerol--glycerol-3-phosphate 3-phosphatidyltransferase (Pgs1); EC 2.7.8.5
7. PGP(16:1(9Z)/22:5(4Z,7Z,10Z,13Z,16Z)) + Water => PG(16:1(9Z)/22:5(4Z,7Z,10Z,13Z,16Z)) + Phosphate; enzyme: Phosphatidylglycerophosphatase and protein-tyrosine phosphatase 1 (Ptpmt1)
8. CDP-DG(22:5(7Z,10Z,13Z,16Z,19Z)/22:5(7Z,10Z,13Z,16Z,19Z)) + PG(16:1(9Z)/22:5(4Z,7Z,10Z,13Z,16Z)) => Cytidine monophosphate + CL(16:1(9Z)/22:5(4Z,7Z,10Z,13Z,16Z)/22:5(7Z,10Z,13Z,16Z,19Z)/22:5(7Z,10Z,13Z,16Z,19Z)); enzyme: Cardiolipin synthase (CMP-forming) (Crls1)

Linked pathways
Glycolysis via Dihydroxyacetone phosphate